Transport, extracellular in Leptotrichia buccalis C-1013-b
Subsystem of AGORA 1.03 Leptotrichia buccalis C-1013-b, a genome-scale metabolic model of Leptotrichia buccalis C-1013-b. It holds 154 reactions and 92 genes.

- 1,2-Diacyl-sn-glycerol (dioctadecanoyl, n-C18:0) [extracellular space] -> 1,2-Diacyl-sn-glycerol (dioctadecanoyl, n-C18:0) [cytosol]. 1,2 diacylglycerol transport (extracellular to cytoplasm, n-C18:0), no gene assigned.
- 2-Demethylmenaquinone 8 [extracellular space] + ATP [cytosol] + H2O [cytosol] -> 2-Demethylmenaquinone 8 [cytosol] + ADP [cytosol] + H+ [cytosol] + phosphate [cytosol]. 2-Demethylmenaquinone 8 uptake via ABC transporter, no gene assigned.
- 2-Oxobutanoate [extracellular space] + H+ [extracellular space] <-> 2-Oxobutanoate [cytosol] + H+ [cytosol]. 2-Oxobutanoate transport via proton symport, reversible, no gene assigned.
- L-dopa [extracellular space] + H+ [extracellular space] -> L-dopa [cytosol] + H+ [cytosol]. L-Dopa transport in via proton symport, no gene assigned.
- 4-hydroxybenzoate [extracellular space] + H+ [extracellular space] <-> 4-hydroxybenzoate [cytosol] + H+ [cytosol]. 4-Hydroxybenzoate transport via proton symport, no gene assigned.
- 5-hydroxy-L-tryptophan [extracellular space] + H+ [extracellular space] -> 5-hydroxy-L-tryptophan [cytosol] + H+ [cytosol]. L-Dopa transport in via proton symport, no gene assigned.
- 5-Methylthioadenosine [extracellular space] <-> 5-Methylthioadenosine [cytosol]. Transport of 5-S-Methyl-5-Thioadenosine, no gene assigned.
- acetaldehyde [extracellular space] <-> acetaldehyde [cytosol]. Acetaldehyde Reversible Transport, no gene assigned.
- N-acetyl-D-glucosamine [extracellular space] + Phosphoenolpyruvate [cytosol] -> N-acetyl-D-glucosamine 6-phosphate(2-) [cytosol] + pyruvate [cytosol]. N-Acetyl-D-glucosamine transport via PEP:Pyr PTS, encoded by g.1972.peg.2077 and unknown genes.
- acetate [extracellular space] + H+ [extracellular space] <-> acetate [cytosol] + H+ [cytosol]. Acetate Reversible Transport via Proton Symport, no gene assigned.
- Adenine [extracellular space] + H+ [extracellular space] <-> Adenine [cytosol] + H+ [cytosol]. adenine transport in via proton symport, reversible, no gene assigned.
- L-alanyl-L-aspartate [extracellular space] + ATP [cytosol] + H2O [cytosol] -> ADP [cytosol] + L-alanyl-L-aspartate [cytosol] + H+ [cytosol] + phosphate [cytosol]. L-alanyl-L-aspartate transport via ABC system, encoded by (g.1972.peg.1184 or g.1972.peg.1390 or g.1972.peg.2152 or g.1972.peg.1724) or (g.1972.peg.1368 or g.1972.peg.1946 or g.1972.peg.1120) or (g.1972.peg.1304 or g.1972.peg.1296) or (g.1972.peg.1948 or g.1972.peg.1105 or g.1972.peg.1370 or g.1972.peg.1735 or g.1972.peg.1849 or g.1972.peg.1538 or g.1972.peg.1972).
- L-alanyl-L-glutamine [extracellular space] + ATP [cytosol] + H2O [cytosol] -> ADP [cytosol] + L-alanyl-L-glutamine [cytosol] + H+ [cytosol] + phosphate [cytosol]. L-alanyl-L-glutamine transport via ABC system, encoded by (g.1972.peg.2152 or g.1972.peg.1390 or g.1972.peg.1184 or g.1972.peg.1724) or (g.1972.peg.1368 or g.1972.peg.1946 or g.1972.peg.1120) or (g.1972.peg.1304 or g.1972.peg.1296) or (g.1972.peg.1972 or g.1972.peg.1538 or g.1972.peg.1849 or g.1972.peg.1948 or g.1972.peg.1105 or g.1972.peg.1370 or g.1972.peg.1735).
- L-alanyl-L-glutamate [extracellular space] + ATP [cytosol] + H2O [cytosol] -> ADP [cytosol] + L-alanyl-L-glutamate [cytosol] + H+ [cytosol] + phosphate [cytosol]. L-alanyl-L-glutamate transport via ABC system, encoded by (g.1972.peg.2152 or g.1972.peg.1184 or g.1972.peg.1390 or g.1972.peg.1724) or (g.1972.peg.1368 or g.1972.peg.1946 or g.1972.peg.1120) or (g.1972.peg.1296 or g.1972.peg.1304) or (g.1972.peg.1538 or g.1972.peg.1972 or g.1972.peg.1948 or g.1972.peg.1105 or g.1972.peg.1370 or g.1972.peg.1735 or g.1972.peg.1849).
- L-alanylglycine [extracellular space] + ATP [cytosol] + H2O [cytosol] -> ADP [cytosol] + L-alanylglycine [cytosol] + H+ [cytosol] + phosphate [cytosol]. L-alanylglycine transport via ABC system, encoded by (g.1972.peg.1390 or g.1972.peg.1184 or g.1972.peg.2152 or g.1972.peg.1724) or (g.1972.peg.1120 or g.1972.peg.1946 or g.1972.peg.1368) or (g.1972.peg.1296 or g.1972.peg.1304) or (g.1972.peg.1735 or g.1972.peg.1370 or g.1972.peg.1105 or g.1972.peg.1948 or g.1972.peg.1849 or g.1972.peg.1538 or g.1972.peg.1972).
- L-alanyl-L-histidine [extracellular space] + ATP [cytosol] + H2O [cytosol] -> ADP [cytosol] + L-alanyl-L-histidine [cytosol] + H+ [cytosol] + phosphate [cytosol]. L-alanyl-L-histidine transport via ABC system, encoded by (g.1972.peg.1390 or g.1972.peg.1184 or g.1972.peg.2152 or g.1972.peg.1724) or (g.1972.peg.1946 or g.1972.peg.1120 or g.1972.peg.1368) or (g.1972.peg.1304 or g.1972.peg.1296) or (g.1972.peg.1735 or g.1972.peg.1370 or g.1972.peg.1105 or g.1972.peg.1948 or g.1972.peg.1849 or g.1972.peg.1538 or g.1972.peg.1972).
- L-alanyl-L-leucine [extracellular space] + ATP [cytosol] + H2O [cytosol] -> ADP [cytosol] + L-alanyl-L-leucine [cytosol] + H+ [cytosol] + phosphate [cytosol]. L-alanyl-L-leucine transport via ABC system, encoded by (g.1972.peg.2152 or g.1972.peg.1184 or g.1972.peg.1390 or g.1972.peg.1724) or (g.1972.peg.1368 or g.1972.peg.1120 or g.1972.peg.1946) or (g.1972.peg.1304 or g.1972.peg.1296) or (g.1972.peg.1538 or g.1972.peg.1972 or g.1972.peg.1370 or g.1972.peg.1735 or g.1972.peg.1948 or g.1972.peg.1105 or g.1972.peg.1849).
- L-alanyl-L-threonine [extracellular space] + ATP [cytosol] + H2O [cytosol] -> ADP [cytosol] + L-alanyl-L-threonine [cytosol] + H+ [cytosol] + phosphate [cytosol]. L-alanyl-L-threonine transport via ABC system, encoded by (g.1972.peg.1724 or g.1972.peg.1390 or g.1972.peg.1184 or g.1972.peg.2152) or (g.1972.peg.1946 or g.1972.peg.1120 or g.1972.peg.1368) or (g.1972.peg.1296 or g.1972.peg.1304) or (g.1972.peg.1538 or g.1972.peg.1972 or g.1972.peg.1105 or g.1972.peg.1948 or g.1972.peg.1370 or g.1972.peg.1735 or g.1972.peg.1849).
- L-alanine [extracellular space] + H+ [extracellular space] <-> L-alanine [cytosol] + H+ [cytosol]. L-Alanine Reversible Transport via Proton Symport, no gene assigned.
- AMP [extracellular space] + H+ [extracellular space] -> AMP [cytosol] + H+ [cytosol]. AMP transport in via proton symport, irreversible, no gene assigned.
- Arbutin [extracellular space] + Phosphoenolpyruvate [cytosol] -> Arbutin 6-phosphate [cytosol] + pyruvate [cytosol]. arbutin transport via PEP:Pyr PTS, encoded by g.1972.peg.1961 and g.1972.peg.1961 and g.1972.peg.2077 and g.1972.peg.1961 and unknown gene.
- Arsenobetaine [extracellular space] + ATP [cytosol] + H2O [cytosol] -> ADP [cytosol] + Arsenobetaine [cytosol] + H+ [cytosol] + phosphate [cytosol]. arsenobetaine transport in via ABC system, encoded by g.1972.peg.27 and unknown gene and g.1972.peg.27.
- L-asparagine [extracellular space] + H+ [extracellular space] <-> L-asparagine [cytosol] + H+ [cytosol]. L-asparagine reversible transport via proton symport, no gene assigned.
- L-aspartate(1-) [extracellular space] + H+ [extracellular space] <-> L-aspartate(1-) [cytosol] + H+ [cytosol]. L-aspartate reversible transport via proton symport, no gene assigned.
- ATP [cytosol] + Biotin [extracellular space] + H2O [cytosol] -> ADP [cytosol] + Biotin [cytosol] + H+ [cytosol] + phosphate [cytosol]. Biotin transport via ABC system, encoded by g.1972.peg.1169 or g.1972.peg.136.
- calcium(2+) [extracellular space] + H+ [cytosol] -> calcium(2+) [cytosol] + H+ [extracellular space]. Calcium transport via proton antiport, irreversible, encoded by unknown gene.
- ATP [cytosol] + Cadmium [cytosol] + H2O [cytosol] -> ADP [cytosol] + Cadmium [extracellular space] + H+ [cytosol] + phosphate [cytosol]. cadmium transport out via ABC system (EC 3.6.3.3, 3.6.3.46), encoded by g.1972.peg.1512.
- cellobiose [extracellular space] + Phosphoenolpyruvate [cytosol] -> 6-Phospho-beta-D-glucosyl-(1,4)-D-glucose [cytosol] + pyruvate [cytosol]. cellobiose transport via PEPPyr PTS, encoded by (g.1972.peg.2128 and g.1972.peg.2105) or g.1972.peg.2289.
- ATP [cytosol] + L-cysteinylglycine [extracellular space] + H2O [cytosol] -> ADP [cytosol] + L-cysteinylglycine [cytosol] + H+ [cytosol] + phosphate [cytosol]. L-cysteinylglycine transport via ABC system, encoded by (g.1972.peg.1724 or g.1972.peg.1390 or g.1972.peg.1184 or g.1972.peg.2152) or (g.1972.peg.1120 or g.1972.peg.1946 or g.1972.peg.1368) or (g.1972.peg.1304 or g.1972.peg.1296) or (g.1972.peg.1849 or g.1972.peg.1370 or g.1972.peg.1735 or g.1972.peg.1948 or g.1972.peg.1105 or g.1972.peg.1972 or g.1972.peg.1538).
- CO2 [extracellular space] <-> CO2 [cytosol]. CO2 Transporter via Diffusion, encoded by unknown gene.
- chromate [cytosol] + H+ [extracellular space] <-> chromate [extracellular space] + H+ [cytosol]. chromate transport out via proton antiport, encoded by g.1972.peg.75 or g.1972.peg.591.
- cytosine [extracellular space] + H+ [extracellular space] <-> cytosine [cytosol] + H+ [cytosol]. cytosine transport inout via proton symporter, no gene assigned.
- ATP [cytosol] + crotonobetaine [extracellular space] + H2O [cytosol] -> ADP [cytosol] + crotonobetaine [cytosol] + H+ [cytosol] + phosphate [cytosol]. Crotono-betaine ABC transport, encoded by g.1972.peg.27 and g.1972.peg.27 and unknown gene.
- L-cysteine [extracellular space] + H+ [extracellular space] <-> L-cysteine [cytosol] + H+ [cytosol]. L-cysteine reversible transport via proton symport, no gene assigned.
- Cytidine [extracellular space] + H+ [extracellular space] <-> Cytidine [cytosol] + H+ [cytosol]. Cytidine Transport in via Proton Symport, Reversible, no gene assigned.
- 2-deoxyadenosine [extracellular space] + H+ [extracellular space] <-> 2-deoxyadenosine [cytosol] + H+ [cytosol]. deoxyadenosine transport in via proton symport reversible, no gene assigned.
- meso-2,6-Diaminoheptanedioate [extracellular space] + ATP [cytosol] + H2O [cytosol] -> meso-2,6-Diaminoheptanedioate [cytosol] + ADP [cytosol] + H+ [cytosol] + phosphate [cytosol]. M-diaminopimelic acid ABC transport, encoded by unknown gene.
- Deoxycytidine [extracellular space] + H+ [extracellular space] <-> Deoxycytidine [cytosol] + H+ [cytosol]. deoxycytidine transport in via proton symport reversible, no gene assigned.
- Deoxyguanosine [extracellular space] + H+ [extracellular space] <-> Deoxyguanosine [cytosol] + H+ [cytosol]. Deoxyguanosine transport via proton symport reversible, no gene assigned.
- dopaminium(1+) [cytosol] + H+ [cytosol] -> dopaminium(1+) [extracellular space] + H+ [extracellular space]. Dopamine transport out via proton symport, no gene assigned.
- H+ [extracellular space] + (R)-lactate [extracellular space] <-> H+ [cytosol] + (R)-lactate [cytosol]. D-Lactate Transport via Proton Symport, no gene assigned.
- etha [extracellular space] + H+ [extracellular space] -> Ethanolamine [cytosol] + H+ [cytosol]. Ethanolamine transport in via proton symport, encoded by g.1972.peg.1702.
- ethanol [extracellular space] <-> ethanol [cytosol]. Ethanol Reversible Transport, no gene assigned.
- ATP [cytosol] + Fe2+ [extracellular space] + H2O [cytosol] -> ADP [cytosol] + Fe2+ [cytosol] + H+ [cytosol] + phosphate [cytosol]. iron (II) transport via ABC system, encoded by g.1972.peg.1167 or g.1972.peg.1552 or g.1972.peg.1456.
- 2 Fe2+ + H+ + NAD+ <-> 2 Fe3+ + NADH in the cytosol. Fe2 NAD oxidoreductase, encoded by g.1972.peg.1027.
- ATP [cytosol] + Fe3+ [extracellular space] + H2O [cytosol] -> ADP [cytosol] + Fe3+ [cytosol] + H+ [cytosol] + phosphate [cytosol]. iron (III) transport via ABC system (EC 3.6.3.30), encoded by unknown gene.
- Fe3+ [extracellular space] -> Fe3+ [cytosol]. iron III transport, encoded by g.1972.peg.52 and g.1972.peg.444.
- ATP [cytosol] + Ferrichrome [extracellular space] + H2O [cytosol] -> ADP [cytosol] + Ferrichrome [cytosol] + H+ [cytosol] + phosphate [cytosol]. Ferrichrome transport via ABC module, encoded by (g.1972.peg.222 or g.1972.peg.572) and g.1972.peg.924 and g.1972.peg.265.
- Folate [extracellular space] + H+ [extracellular space] <-> Folate [cytosol] + H+ [cytosol]. Folate transport via proton simport, encoded by unknown gene.
- Formate [extracellular space] + H+ [extracellular space] <-> Formate [cytosol] + H+ [cytosol]. formate transport in via proton symport, no gene assigned.
- D-Fructose [extracellular space] + Phosphoenolpyruvate [cytosol] -> D-Fructose 1-phosphate [cytosol] + pyruvate [cytosol]. D-fructose transport via PEP:Pyr PTS, encoded by (g.1972.peg.455 or g.1972.peg.1418) and (g.1972.peg.1418 or g.1972.peg.455) and g.1972.peg.2077 and unknown gene and (g.1972.peg.455 or g.1972.peg.1418).
- galactitol [extracellular space] + Phosphoenolpyruvate [cytosol] -> Galactitol 1-phosphate [cytosol] + pyruvate [cytosol]. Galactitol transport via PEP:Pyr PTS, encoded by unknown genes and g.1972.peg.2077 and unknown genes.
- ATP [cytosol] + D-Galactose [extracellular space] + H2O [cytosol] -> ADP [cytosol] + D-Galactose [cytosol] + H+ [cytosol] + phosphate [cytosol]. D-galactose transport via ABC system (EC 3.6.3.17), no gene assigned.
- D-Glucosamine [extracellular space] + Phosphoenolpyruvate [cytosol] -> D-Glucosamine 6-phosphate [cytosol] + pyruvate [cytosol]. D-glucosamine transport via PEP:Pyr PTS, encoded by unknown gene and g.1972.peg.2077.
- ATP [cytosol] + gamma-butyrobetaine [extracellular space] + H2O [cytosol] -> ADP [cytosol] + gamma-butyrobetaine [cytosol] + H+ [cytosol] + phosphate [cytosol]. gbbtn[c] ABC transport, encoded by unknown gene and g.1972.peg.27 and g.1972.peg.27.
- ATP [cytosol] + D-glucose [extracellular space] + H2O [cytosol] -> ADP [cytosol] + D-glucose [cytosol] + H+ [cytosol] + phosphate [cytosol]. D-glucose transport via ABC system (EC 3.6.3.17), no gene assigned.
- D-glucose [extracellular space] + Phosphoenolpyruvate [cytosol] -> D-Glucose 6-phosphate [cytosol] + pyruvate [cytosol]. D-glucose transport via PEP:Pyr PTS, encoded by (unknown gene and g.1972.peg.785 and unknown genes and g.1972.peg.2077 and g.1972.peg.785 and unknown genes or (g.1972.peg.1954 and g.1972.peg.1954).
- ATP [cytosol] + L-glutamine [extracellular space] + H2O [cytosol] -> ADP [cytosol] + L-glutamine [cytosol] + H+ [cytosol] + phosphate [cytosol]. L-glutamine transport via ABC system (EC 3.6.3.21), encoded by g.1972.peg.2323 and unknown gene and (g.1972.peg.459 or g.1972.peg.354).
- L-glutamine [extracellular space] + H+ [extracellular space] <-> L-glutamine [cytosol] + H+ [cytosol]. L-glutamine reversible transport via proton symport, no gene assigned.
- L-glutamate(1-) [extracellular space] + H+ [extracellular space] <-> L-glutamate(1-) [cytosol] + H+ [cytosol]. L-glutamate transport via proton symport, reversible, encoded by g.1972.peg.1451 or g.1972.peg.1349.
- L-glutamate(1-) [extracellular space] + Sodium [extracellular space] <-> L-glutamate(1-) [cytosol] + Sodium [cytosol]. Na+/glutamate symport (reversible), encoded by (g.1972.peg.1451 or g.1972.peg.1349) or g.1972.peg.1206.
- ATP [cytosol] + Glycyl-L-asparagine [extracellular space] + H2O [cytosol] -> ADP [cytosol] + Glycyl-L-asparagine [cytosol] + H+ [cytosol] + phosphate [cytosol]. Glycyl-L-asparagine transport via ABC system, encoded by (g.1972.peg.1184 or g.1972.peg.1390 or g.1972.peg.2152 or g.1972.peg.1724) or (g.1972.peg.1946 or g.1972.peg.1120 or g.1972.peg.1368) or (g.1972.peg.1304 or g.1972.peg.1296) or (g.1972.peg.1735 or g.1972.peg.1370 or g.1972.peg.1105 or g.1972.peg.1948 or g.1972.peg.1849 or g.1972.peg.1538 or g.1972.peg.1972).
- ATP [cytosol] + Glycyl-L-aspartate [extracellular space] + H2O [cytosol] -> ADP [cytosol] + Glycyl-L-aspartate [cytosol] + H+ [cytosol] + phosphate [cytosol]. Glycyl-L-aspartate transport via ABC system, encoded by (g.1972.peg.1724 or g.1972.peg.1390 or g.1972.peg.1184 or g.1972.peg.2152) or (g.1972.peg.1946 or g.1972.peg.1120 or g.1972.peg.1368) or (g.1972.peg.1304 or g.1972.peg.1296) or (g.1972.peg.1105 or g.1972.peg.1948 or g.1972.peg.1370 or g.1972.peg.1735 or g.1972.peg.1849 or g.1972.peg.1538 or g.1972.peg.1972).
- ATP [cytosol] + glycine betaine [extracellular space] + H2O [cytosol] -> ADP [cytosol] + glycine betaine [cytosol] + H+ [cytosol] + phosphate [cytosol]. Glycine betaine transport via ABC system, encoded by g.1972.peg.27 and unknown gene and g.1972.peg.27.
- ATP [cytosol] + Gly-Cys [extracellular space] + H2O [cytosol] -> ADP [cytosol] + Gly-Cys [cytosol] + H+ [cytosol] + phosphate [cytosol]. Gly-Cys ABC transporter, encoded by (g.1972.peg.1724 or g.1972.peg.2152 or g.1972.peg.1390 or g.1972.peg.1184) or (g.1972.peg.1120 or g.1972.peg.1946 or g.1972.peg.1368) or (g.1972.peg.1304 or g.1972.peg.1296) or (g.1972.peg.1538 or g.1972.peg.1972 or g.1972.peg.1370 or g.1972.peg.1735 or g.1972.peg.1105 or g.1972.peg.1948 or g.1972.peg.1849).
- Glycerol [cytosol] <-> Glycerol [extracellular space]. Glycerol Transport via Channel, no gene assigned.
- ATP [cytosol] + Glycyl-L-glutamine [extracellular space] + H2O [cytosol] -> ADP [cytosol] + Glycyl-L-glutamine [cytosol] + H+ [cytosol] + phosphate [cytosol]. Glycyl-L-glutamine transport via ABC system, encoded by (g.1972.peg.1390 or g.1972.peg.1184 or g.1972.peg.2152 or g.1972.peg.1724) or (g.1972.peg.1946 or g.1972.peg.1120 or g.1972.peg.1368) or (g.1972.peg.1304 or g.1972.peg.1296) or (g.1972.peg.1105 or g.1972.peg.1948 or g.1972.peg.1735 or g.1972.peg.1370 or g.1972.peg.1849 or g.1972.peg.1538 or g.1972.peg.1972).
- ATP [cytosol] + Glycyl-L-glutamate [extracellular space] + H2O [cytosol] -> ADP [cytosol] + Glycyl-L-glutamate [cytosol] + H+ [cytosol] + phosphate [cytosol]. Glycyl-L-glutamate transport via ABC system, encoded by (g.1972.peg.1390 or g.1972.peg.1184 or g.1972.peg.2152 or g.1972.peg.1724) or (g.1972.peg.1946 or g.1972.peg.1120 or g.1972.peg.1368) or (g.1972.peg.1296 or g.1972.peg.1304) or (g.1972.peg.1972 or g.1972.peg.1538 or g.1972.peg.1849 or g.1972.peg.1735 or g.1972.peg.1370 or g.1972.peg.1948 or g.1972.peg.1105).
- Glycylleucine [extracellular space] + H+ [extracellular space] -> Glycylleucine [cytosol] + H+ [cytosol]. Transport of Glycylleucine by the Apical Pept1 Amino Acid Transporters, encoded by (g.1972.peg.2152 or g.1972.peg.1390 or g.1972.peg.1184 or g.1972.peg.1724) or (g.1972.peg.1368 or g.1972.peg.1946 or g.1972.peg.1120) or (g.1972.peg.1296 or g.1972.peg.1304) or (g.1972.peg.1735 or g.1972.peg.1370 or g.1972.peg.1105 or g.1972.peg.1948 or g.1972.peg.1849 or g.1972.peg.1538 or g.1972.peg.1972).
- ATP [cytosol] + Glycyl-L-methionine [extracellular space] + H2O [cytosol] -> ADP [cytosol] + Glycyl-L-methionine [cytosol] + H+ [cytosol] + phosphate [cytosol]. Glycyl-L-methionine transport via ABC system, encoded by (g.1972.peg.1724 or g.1972.peg.2152 or g.1972.peg.1184 or g.1972.peg.1390) or (g.1972.peg.1368 or g.1972.peg.1120 or g.1972.peg.1946) or (g.1972.peg.1304 or g.1972.peg.1296) or (g.1972.peg.1370 or g.1972.peg.1735 or g.1972.peg.1105 or g.1972.peg.1948 or g.1972.peg.1849 or g.1972.peg.1538 or g.1972.peg.1972).
- ATP [cytosol] + Glycylphenylalanine [extracellular space] + H2O [cytosol] -> ADP [cytosol] + Glycylphenylalanine [cytosol] + H+ [cytosol] + phosphate [cytosol]. Glycyl-L-phenylalanine transport via ABC system, encoded by (g.1972.peg.2152 or g.1972.peg.1184 or g.1972.peg.1390 or g.1972.peg.1724) or (g.1972.peg.1368 or g.1972.peg.1120 or g.1972.peg.1946) or (g.1972.peg.1304 or g.1972.peg.1296) or (g.1972.peg.1849 or g.1972.peg.1735 or g.1972.peg.1370 or g.1972.peg.1105 or g.1972.peg.1948 or g.1972.peg.1972 or g.1972.peg.1538).
- ATP [cytosol] + Glycylproline [extracellular space] + H2O [cytosol] -> ADP [cytosol] + Glycylproline [cytosol] + H+ [cytosol] + phosphate [cytosol]. Glycyl-L-proline transport via ABC system, encoded by (g.1972.peg.2152 or g.1972.peg.1390 or g.1972.peg.1184 or g.1972.peg.1724) or (g.1972.peg.1946 or g.1972.peg.1120 or g.1972.peg.1368) or (g.1972.peg.1296 or g.1972.peg.1304) or (g.1972.peg.1105 or g.1972.peg.1948 or g.1972.peg.1735 or g.1972.peg.1370 or g.1972.peg.1849 or g.1972.peg.1538 or g.1972.peg.1972).
- ATP [cytosol] + Glycyl-L-tyrosine [extracellular space] + H2O [cytosol] -> ADP [cytosol] + Glycyl-L-tyrosine [cytosol] + H+ [cytosol] + phosphate [cytosol]. Glycyl-L-tyrosine transport via ABC system, encoded by (g.1972.peg.1724 or g.1972.peg.2152 or g.1972.peg.1390 or g.1972.peg.1184) or (g.1972.peg.1368 or g.1972.peg.1946 or g.1972.peg.1120) or (g.1972.peg.1296 or g.1972.peg.1304) or (g.1972.peg.1105 or g.1972.peg.1948 or g.1972.peg.1735 or g.1972.peg.1370 or g.1972.peg.1849 or g.1972.peg.1538 or g.1972.peg.1972).
- Glycine [extracellular space] + Sodium [extracellular space] <-> Glycine [cytosol] + Sodium [cytosol]. glycine reversible transport via sodium symport, encoded by g.1972.peg.113.
- Reduced glutathione [extracellular space] -> Reduced glutathione [cytosol]. glutathione transport, no gene assigned.
- Guanine [extracellular space] <-> Guanine [cytosol]. Transport of Guanine, no gene assigned.
- Guanine [extracellular space] + H+ [extracellular space] -> Guanine [cytosol] + H+ [cytosol]. guanine transport in via proton symport, no gene assigned.
- H2O [extracellular space] <-> H2O [cytosol]. H2O Transport via Diffusion, encoded by unknown gene.
- ATP [cytosol] + H2O [cytosol] + Protoheme [extracellular space] -> ADP [cytosol] + H+ [cytosol] + Protoheme [cytosol] + phosphate [cytosol]. Heme transport via ABC system (EC 3.6.3.41), encoded by unknown gene.
- ATP [cytosol] + H2O [cytosol] + Hg2+ [cytosol] -> ADP [cytosol] + H+ [cytosol] + Hg2+ [extracellular space] + phosphate [cytosol]. Mercury (Hg+2) ABC transporter, encoded by g.1972.peg.1512.
- H+ [cytosol] + histamium [cytosol] -> H+ [extracellular space] + histamium [extracellular space]. Histamine transport out via proton symport, no gene assigned.
- H+ [extracellular space] + L-histidine [extracellular space] <-> H+ [cytosol] + L-histidine [cytosol]. L-histidine reversible transport via proton symport, no gene assigned.
- Hypoxanthine [extracellular space] -> Hypoxanthine [cytosol]. Hypoxanthine transport irreversible, encoded by g.1972.peg.359.
- ATP [cytosol] + H2O [cytosol] + L-isoleucine [extracellular space] -> ADP [cytosol] + H+ [cytosol] + L-isoleucine [cytosol] + phosphate [cytosol]. L-isoleucine transport via ABC system, encoded by g.1972.peg.1479 or (g.1972.peg.1580 or g.1972.peg.1809) or g.1972.peg.1284 or g.1972.peg.1474 or g.1972.peg.1765.
- Inosine [extracellular space] <-> Inosine [cytosol]. Transport of Inosine (Diffusion), no gene assigned.
- H+ [extracellular space] + potassium [cytosol] <-> H+ [cytosol] + potassium [extracellular space]. potassium proton antiporter, encoded by g.1972.peg.1202 or g.1972.peg.1204 or (g.1972.peg.1935 or g.1972.peg.1401).
- Lactose [extracellular space] + Phosphoenolpyruvate [cytosol] -> Lactose 6-phosphate [cytosol] + pyruvate [cytosol]. Lactose transport via PEP:Pyr PTS, encoded by g.1972.peg.1898 or g.1972.peg.1608 or g.1972.peg.1898.
- ATP [cytosol] + H2O [cytosol] + L-leucine [extracellular space] -> ADP [cytosol] + H+ [cytosol] + L-leucine [cytosol] + phosphate [cytosol]. L-leucine transport via ABC system, encoded by g.1972.peg.1479 or (g.1972.peg.1809 or g.1972.peg.1580) or g.1972.peg.1284 or g.1972.peg.1474 or g.1972.peg.1765.
- H+ [extracellular space] + L-lysinium(1+) [extracellular space] <-> H+ [cytosol] + L-lysinium(1+) [cytosol]. L-lysine reversible transport via proton symport, no gene assigned.
- H+ [extracellular space] + (S)-lactate [extracellular space] <-> H+ [cytosol] + (S)-lactate [cytosol]. L-Lactate Reversible Transport via Proton Symport, encoded by g.1972.peg.1965.
- ATP [cytosol] + H2O [cytosol] + Maltohexaose [extracellular space] -> ADP [cytosol] + H+ [cytosol] + Maltohexaose [cytosol] + phosphate [cytosol]. maltohexaose transport via ABC system, encoded by g.1972.peg.718.
- ATP [cytosol] + H2O [cytosol] + maltotriose [extracellular space] -> ADP [cytosol] + H+ [cytosol] + maltotriose [cytosol] + phosphate [cytosol]. Maltotriose transport via ABC system (EC 3.6.3), encoded by unknown gene and g.1972.peg.718 and unknown genes.
- ATP [cytosol] + H2O [cytosol] + Maltose [extracellular space] -> ADP [cytosol] + H+ [cytosol] + Maltose [cytosol] + phosphate [cytosol]. maltose transport via ABC system (EC 3.6.3.19), encoded by g.1972.peg.718.
- Maltose [extracellular space] + Phosphoenolpyruvate [cytosol] -> Maltose 6-phosphate [cytosol] + pyruvate [cytosol]. maltose transport via PEP:Pyr PTS, encoded by unknown gene and g.1972.peg.2077 and g.1972.peg.1954 and g.1972.peg.1954.
- ATP [cytosol] + H2O [cytosol] + D-Mannose [extracellular space] -> ADP [cytosol] + H+ [cytosol] + D-Mannose [cytosol] + phosphate [cytosol]. mannose transport via ABC transporter, no gene assigned.
- D-Mannose [extracellular space] + Phosphoenolpyruvate [cytosol] -> D-Mannose 6-phosphate [cytosol] + pyruvate [cytosol]. D-mannose transport via PEP:Pyr PTS, encoded by (g.1972.peg.1816 or g.1972.peg.1664) or (g.1972.peg.2077 and (g.1972.peg.1749 or g.1972.peg.1101) and unknown gene and (g.1972.peg.1454 or g.1972.peg.1101) and (g.1972.peg.1325 or g.1972.peg.1579)).
- ATP [cytosol] + H2O [cytosol] + L-methionyl-L-alanine [extracellular space] -> ADP [cytosol] + H+ [cytosol] + L-methionyl-L-alanine [cytosol] + phosphate [cytosol]. L-methionyl-L-alanine transport via ABC system, encoded by (g.1972.peg.1724 or g.1972.peg.2152 or g.1972.peg.1184 or g.1972.peg.1390) or (g.1972.peg.1368 or g.1972.peg.1946 or g.1972.peg.1120) or (g.1972.peg.1296 or g.1972.peg.1304) or (g.1972.peg.1972 or g.1972.peg.1538 or g.1972.peg.1849 or g.1972.peg.1735 or g.1972.peg.1370 or g.1972.peg.1105 or g.1972.peg.1948).
- ATP [cytosol] + H2O [cytosol] + D-Methionine [extracellular space] -> ADP [cytosol] + H+ [cytosol] + D-Methionine [cytosol] + phosphate [cytosol]. D-methionine transport via ABC system, encoded by g.1972.peg.123 and unknown gene and g.1972.peg.778.
- ATP [cytosol] + H2O [cytosol] + L-Methionine Sulfoxide [extracellular space] -> ADP [cytosol] + H+ [cytosol] + L-Methionine Sulfoxide [cytosol] + phosphate [cytosol]. L-methionine S-oxide transport via ABC system, encoded by unknown gene and g.1972.peg.778 and g.1972.peg.123.
- L-Methionine Sulfoxide + Reduced thioredoxin <-> H2O + L-methionine + Oxidized thioredoxin in the cytosol. L-methionine-S-oxide reductase, reversible, encoded by g.1972.peg.1065 or g.1972.peg.1745.
- H+ [extracellular space] + L-methionine [extracellular space] <-> H+ [cytosol] + L-methionine [cytosol]. L-methionine reversible transport via proton symport, no gene assigned.
- ATP [cytosol] + H2O [cytosol] + L-methionine-R-sulfoxide [extracellular space] -> ADP [cytosol] + H+ [cytosol] + L-methionine-R-sulfoxide [cytosol] + phosphate [cytosol]. L-methionine R-oxide transport via ABC system, encoded by g.1972.peg.778 and unknown gene and g.1972.peg.123.
- ATP [cytosol] + H2O [cytosol] + L-methionine [extracellular space] -> ADP [cytosol] + H+ [cytosol] + L-methionine [cytosol] + phosphate [cytosol]. L-methionine transport via ABC system, encoded by g.1972.peg.123 and g.1972.peg.778 and unknown gene.
- Menaquinone 8 [cytosol] <-> Menaquinone 8 [extracellular space]. Menaquinone Secretion/ Uptake (Menaquinone 8), no gene assigned.
- D-Mannitol [extracellular space] + Phosphoenolpyruvate [cytosol] -> D-Mannitol 1-phosphate [cytosol] + pyruvate [cytosol]. mannitol transport via PEP:Pyr PTS, encoded by unknown gene and g.1972.peg.2077 and unknown genes.
- ATP [cytosol] + H2O [cytosol] + Mn2+ [extracellular space] -> ADP [cytosol] + H+ [cytosol] + Mn2+ [cytosol] + phosphate [cytosol]. manganese transport via ABC system (EC 3.6.3.35), encoded by g.1972.peg.1103 and g.1972.peg.1046 and g.1972.peg.1151 and g.1972.peg.1983.
- H+ [cytosol] + Nicotinate [cytosol] <-> H+ [extracellular space] + Nicotinate [extracellular space]. Nicotinic acid transport by proton symport reversible, no gene assigned.
- ATP [cytosol] + H2O [cytosol] + Nicotinamide [extracellular space] -> ADP [cytosol] + H+ [cytosol] + Nicotinamide [cytosol] + phosphate [cytosol]. Nicotinamide transport via ABC system, no gene assigned.
- Ammonium [extracellular space] <-> Ammonium [cytosol]. Transport of Ammonium ion, no gene assigned.
- O2 [extracellular space] <-> O2 [cytosol]. O2 Transport (Diffusion), encoded by unknown gene.
- H+ [extracellular space] + Ornithine [extracellular space] <-> H+ [cytosol] + Ornithine [cytosol]. orntithine reversible transport in via proton symport, no gene assigned.
- ATP [cytosol] + H2O [cytosol] + Lead [cytosol] -> ADP [cytosol] + H+ [cytosol] + Lead [extracellular space] + phosphate [cytosol]. Lead (Pb+2) ABC transporter, encoded by g.1972.peg.1512.
- H+ [extracellular space] + L-phenylalanine [extracellular space] <-> H+ [cytosol] + L-phenylalanine [cytosol]. L-phenylalanine reversible transport via proton symport, no gene assigned.
- ATP [cytosol] + H2O [cytosol] + phosphate [extracellular space] -> ADP [cytosol] + H+ [cytosol] + 2 phosphate [cytosol]. phosphate transport via ABC system (EC 3.6.3.27), no gene assigned.
- 3 Sodium [extracellular space] + phosphate [extracellular space] -> 3 Sodium [cytosol] + phosphate [cytosol]. PIt7ir, encoded by g.1972.peg.397.
- ATP [cytosol] + H2O [cytosol] + (R)-Pantothenate [extracellular space] -> ADP [cytosol] + H+ [cytosol] + phosphate [cytosol] + (R)-Pantothenate [cytosol]. Pantothenate transport via ECF transporter, no gene assigned.
- propionate [cytosol] -> propionate [extracellular space]. propionate transporter, irreversible, no gene assigned.
- H+ [extracellular space] + L-proline [extracellular space] <-> H+ [cytosol] + L-proline [cytosol]. L-Proline Reversible Transport via Proton Symport, no gene assigned.
- Putrescine [cytosol] -> Putrescine [extracellular space]. putrescine excretion (cytosol to extracellular), no gene assigned.
- ATP [cytosol] + H2O [cytosol] + Pyridoxamine [extracellular space] -> ADP [cytosol] + H+ [cytosol] + phosphate [cytosol] + Pyridoxamine [cytosol]. Pyridoxamine transport via ECF transporter, no gene assigned.
- ATP [cytosol] + H2O [cytosol] + Pyridoxine [extracellular space] -> ADP [cytosol] + H+ [cytosol] + phosphate [cytosol] + Pyridoxine [cytosol]. Pyridoxine transport via ECF transporter, no gene assigned.
- ATP [cytosol] + H2O [cytosol] + Pyridoxal [extracellular space] -> ADP [cytosol] + H+ [cytosol] + phosphate [cytosol] + Pyridoxal [cytosol]. Pyridoxal transport via ECF transporter, no gene assigned.
- ATP [cytosol] + H2O [cytosol] + Ubiquinone-8 [extracellular space] -> ADP [cytosol] + H+ [cytosol] + phosphate [cytosol] + Ubiquinone-8 [cytosol]. Ubiquinone-8 uptake via ABC transporter, no gene assigned.
- ATP [cytosol] + H2O [cytosol] + Raffinose [extracellular space] -> ADP [cytosol] + H+ [cytosol] + phosphate [cytosol] + Raffinose [cytosol]. raffinose transport via ABC system (import), no gene assigned.
- Phosphoenolpyruvate [cytosol] + Salicin [extracellular space] -> pyruvate [cytosol] + Salicin 6-phosphate [cytosol]. salicin transport via PEP:Pyr PTS, encoded by g.1972.peg.1961 and g.1972.peg.1961 and g.1972.peg.2077 and unknown gene and g.1972.peg.1961.
- Phosphoenolpyruvate [cytosol] + D-glucitol [extracellular space] -> pyruvate [cytosol] + D-Sorbitol 6-phosphate [cytosol]. D sorbitol transport via PEPPyr PTS, encoded by unknown genes and g.1972.peg.2077 and unknown genes.
- H+ [extracellular space] + L-serine [extracellular space] <-> H+ [cytosol] + L-serine [cytosol]. L-serine reversible transport via proton symport, no gene assigned.
- ATP [cytosol] + H2O [cytosol] + Siroheme [extracellular space] -> ADP [cytosol] + H+ [cytosol] + phosphate [cytosol] + Siroheme [cytosol]. Siroheme transport via ABC system, no gene assigned.
- H+ [extracellular space] + sulfate [extracellular space] <-> H+ [cytosol] + sulfate [cytosol]. sulfate transport in via proton symport, no gene assigned.
- Spermidine [cytosol] -> Spermidine [extracellular space]. spermidine excretion (cytosol to extracellular), no gene assigned.
- H+ [cytosol] + serotonin(1+) [cytosol] -> H+ [extracellular space] + serotonin(1+) [extracellular space]. Dopamine transport out via proton symport, no gene assigned.
- H+ [extracellular space] + Succinate [extracellular space] <-> H+ [cytosol] + Succinate [cytosol]. succinate transport via proton symport, no gene assigned.
- Phosphoenolpyruvate [cytosol] + Sucrose [extracellular space] -> pyruvate [cytosol] + Sucrose 6-phosphate [cytosol]. sucrose transport via PEP:Pyr PTS, encoded by unknown gene and g.1972.peg.2077 and (g.1972.peg.1294 or g.1972.peg.348) and (g.1972.peg.1294 or g.1972.peg.348).
- ATP [cytosol] + H2O [cytosol] + sulfate [extracellular space] -> ADP [cytosol] + H+ [cytosol] + phosphate [cytosol] + sulfate [cytosol]. sulfate transport via ABC system (EC 3.6.3.25), encoded by g.1972.peg.1835 and g.1972.peg.1244 and g.1972.peg.1782 and g.1972.peg.1916.
- H+ [extracellular space] + Thymidine [extracellular space] <-> H+ [cytosol] + Thymidine [cytosol]. Thymidine Transport in via Proton Symport Reversible, no gene assigned.
- ATP [cytosol] + H2O [cytosol] + Thiamin [extracellular space] -> ADP [cytosol] + H+ [cytosol] + phosphate [cytosol] + Thiamin [cytosol]. thiamine transport via ABC system, encoded by unknown gene.
- H+ [extracellular space] + L-threonine [extracellular space] <-> H+ [cytosol] + L-threonine [cytosol]. L-threonine reversible transport via proton symport, no gene assigned.
- Phosphoenolpyruvate [cytosol] + Trehalose [extracellular space] -> pyruvate [cytosol] + alpha,alpha-Trehalose 6-phosphate [cytosol]. trehalose transport via PEP:Pyr PTS (EC 2.7.1.69), encoded by g.1972.peg.2077 and unknown genes.
- H+ [cytosol] + tryptaminium [cytosol] -> H+ [extracellular space] + tryptaminium [extracellular space]. Tryptamine transport out via proton symport, no gene assigned.
- ATP [cytosol] + H2O [cytosol] + thiosulfate(2-) [extracellular space] -> ADP [cytosol] + H+ [cytosol] + phosphate [cytosol] + thiosulfate(2-) [cytosol]. thiosulfate transport via ABC system (EC 3.6.3.25), encoded by g.1972.peg.1916 or g.1972.peg.1244.
- H+ [extracellular space] + tyraminium [extracellular space] <-> H+ [cytosol] + tyraminium [cytosol]. Tyramine transport in via proton symport reversible, no gene assigned.
- H+ [extracellular space] + L-tyrosine [extracellular space] <-> H+ [cytosol] + L-tyrosine [cytosol]. L-tyrosine reversible transport via proton symport, no gene assigned.
- H+ [extracellular space] + uracil [extracellular space] -> H+ [cytosol] + uracil [cytosol]. uracil transport in via proton symport, no gene assigned.
- H+ [extracellular space] + Uridine [extracellular space] <-> H+ [cytosol] + Uridine [cytosol]. Uridine Transport in via Proton Symport Reversible, no gene assigned.
- ATP [cytosol] + H2O [cytosol] + L-valine [extracellular space] -> ADP [cytosol] + H+ [cytosol] + phosphate [cytosol] + L-valine [cytosol]. L-valine transport via ABC system, encoded by g.1972.peg.1479 or (g.1972.peg.1580 or g.1972.peg.1809) or g.1972.peg.1284 or g.1972.peg.1474 or g.1972.peg.1765.
- H+ [extracellular space] + L-valine [extracellular space] <-> H+ [cytosol] + L-valine [cytosol]. L-valine reversible transport via proton symport, no gene assigned.
- ATP [cytosol] + H2O [cytosol] + Zinc [extracellular space] -> ADP [cytosol] + H+ [cytosol] + phosphate [cytosol] + Zinc [cytosol]. zinc transport via ABC system (EC 3.6.3.5), encoded by g.1972.peg.454 and g.1972.peg.687 and g.1972.peg.316.
- Chloride [extracellular space] <-> Chloride [cytosol]. Major Facilitator(MFS) TCDB:2.A.1.14.6, encoded by g.1972.peg.1400.
- Co2+ [cytosol] <-> Co2+ [extracellular space]. cobalt transport in/out via permease (no H+), encoded by g.1972.peg.2229.
- ATP [cytosol] + Co2+ [extracellular space] + H2O [cytosol] -> ADP [cytosol] + Co2+ [cytosol] + H+ [cytosol] + phosphate [cytosol]. Cobalt transport via ABC system, no gene assigned.
- ATP [cytosol] + Cu2+ [extracellular space] + H2O [cytosol] -> ADP [cytosol] + Cu2+ [cytosol] + H+ [cytosol] + phosphate [cytosol]. Copper transport via ABC system (EC 3.6.3.4), encoded by g.1972.peg.1512 or g.1972.peg.1298.
- ATP [cytosol] + Cu2+ [cytosol] + H2O [cytosol] -> ADP [cytosol] + Cu2+ [extracellular space] + H+ [cytosol] + phosphate [cytosol]. Copper export via ATPase (EC 3.6.3, 3.6.3.4), encoded by g.1972.peg.1298 or g.1972.peg.1512.
- ATP [cytosol] + H2O [cytosol] + magnesium [extracellular space] -> ADP [cytosol] + H+ [cytosol] + magnesium [cytosol] + phosphate [cytosol]. magnesium transport via ABC system (EC 3.6.3.2), encoded by unknown gene.
- magnesium [cytosol] <-> magnesium [extracellular space]. magnesium transport in/out via permease (no H+), encoded by g.1972.peg.2229.

Genes: g.1972.peg.2077, g.1972.peg.1184, g.1972.peg.1390, g.1972.peg.2152, g.1972.peg.1724, g.1972.peg.1368, g.1972.peg.1946, g.1972.peg.1120, g.1972.peg.1304, g.1972.peg.1296, g.1972.peg.1948, g.1972.peg.1105, g.1972.peg.1370, g.1972.peg.1735, g.1972.peg.1849, g.1972.peg.1538, g.1972.peg.1972, g.1972.peg.1961, g.1972.peg.27, g.1972.peg.1169, g.1972.peg.136, g.1972.peg.1512, g.1972.peg.2128, g.1972.peg.2105, g.1972.peg.2289, g.1972.peg.2229, g.1972.peg.75, g.1972.peg.591, g.1972.peg.1298, g.1972.peg.1702, g.1972.peg.1027, g.1972.peg.1167, g.1972.peg.1552, g.1972.peg.1456, g.1972.peg.52, g.1972.peg.444, g.1972.peg.222, g.1972.peg.572, g.1972.peg.924, g.1972.peg.265, g.1972.peg.455, g.1972.peg.1418, g.1972.peg.785, g.1972.peg.1954, g.1972.peg.2323, g.1972.peg.459, g.1972.peg.354, g.1972.peg.1451, g.1972.peg.1349, g.1972.peg.1206, g.1972.peg.113, g.1972.peg.359, g.1972.peg.1479, g.1972.peg.1580, g.1972.peg.1809, g.1972.peg.1284, g.1972.peg.1474, g.1972.peg.1765, g.1972.peg.1202, g.1972.peg.1204, g.1972.peg.1935, g.1972.peg.1401, g.1972.peg.1898, g.1972.peg.1608, g.1972.peg.1965, g.1972.peg.718, g.1972.peg.1816, g.1972.peg.1664, g.1972.peg.1749, g.1972.peg.1101, g.1972.peg.1454, g.1972.peg.1325, g.1972.peg.1579, g.1972.peg.123, g.1972.peg.778, g.1972.peg.1065, g.1972.peg.1745, g.1972.peg.1103, g.1972.peg.1046, g.1972.peg.1151, g.1972.peg.1983, g.1972.peg.397, g.1972.peg.1294, g.1972.peg.348, g.1972.peg.1835, g.1972.peg.1244, g.1972.peg.1782, g.1972.peg.1916, g.1972.peg.454, g.1972.peg.687, g.1972.peg.316, g.1972.peg.1400